Saccharomyces cerevisiae--839.6428285154577-971.6627611556756 (SandraCastilloPriego/CarveFungi): Riboflavin metabolism
Organism: Saccharomyces cerevisiae
10 reactions and 8 genes.
The model file names no subsystems; reactions are grouped by the subsystem or pathway that their identifiers have in BiGG, VMH, KEGG or MetaCyc, so a group may be only a fragment of its pathway.

- GTP(4-) + 3 water → 2,5-diamino-4-hydroxy-6-(5-phosphonatoribosylamino)pyrimidine + formate + 2 H+ + diphosphate(3-) in the cytosol. GTP 7.8-8.9-dihydrolase (diphosphate-forming) (3.5.4.25), encoded by NP_009520.1.
- 2,5-diamino-4-hydroxy-6-(5-phosphonatoribosylamino)pyrimidine + H+ + NADPH(4-) → 2,5-diamino-6-(1-D-ribitylamino)pyrimidin-4(3H)-one 5'-phosphate(2-) + NADP(3-) in the cytosol. 2,5-diamino-6-(5-phospho-D-ribitylamino)pyrimidin-4(3H)-one:NADP+ 1'-oxidoreductase (1.1.1.302), encoded by NP_009711.3.
- 2,5-diamino-6-(1-D-ribitylamino)pyrimidin-4(3H)-one 5'-phosphate(2-) + water + H+ → 5-amino-6-(5-phosphoribitylamino)uracil(2-) + ammonium in the cytosol. 2,5-diamino-6-(5-phospho-D-ribitylamino)pyrimidin-4(3H)-one 2-aminohydrolase (EC 3.5.4.26, 5.4.99.28), encoded by NP_014575.1.
- 2,5-diamino-4-hydroxy-6-(5-phosphonatoribosylamino)pyrimidine + H+ + NADH(2-) → 2,5-diamino-6-(1-D-ribitylamino)pyrimidin-4(3H)-one 5'-phosphate(2-) + NAD(1-) in the cytosol. 2.5-diamino-6-(5-phospho-D-ribitylamino)pyrimidin-4(3H)-one:NAD+ 1'-oxidoreductase (1.1.1.302), encoded by NP_009711.3.
- D-ribulose 5-phosphate → (2S)-2-hydroxy-3-oxobutyl phosphate(2-) + formate + H+ in the cytosol. D-ribulose 5-phosphate formate-lyase (L-3.4-dihydroxybutan-2-one 4-phosphate-forming) (4.1.99.12), encoded by NP_010775.1.
- 5-amino-6-(D-ribitylamino)uracil + (2S)-2-hydroxy-3-oxobutyl phosphate(2-) ⇌ 6,7-dimethyl-8-(1-D-ribityl)lumazine(1-) + 2 water + H+ + hydrogenphosphate in the cytosol. 5-amino-6-(D-ribitylamino)uracil butanedionetransferase (2.5.1.78), encoded by NP_014498.1.
- 2 6,7-dimethyl-8-(1-D-ribityl)lumazine(1-) + H+ → 5-amino-6-(D-ribitylamino)uracil + riboflavin(1-) in the cytosol. 6.7-Dimethyl-8-(1-D-ribityl)lumazine:6.7-dimethyl-8-(1-D-ribityl)lumazine 2.3-butanediyltransferase (2.5.1.9), encoded by NP_009815.1.
- ATP(4-) + riboflavin(1-) → ADP(3-) + FMN(3-) + H+ in the cytosol. ATP:riboflavin 5'-phosphotransferase (2.7.1.26), encoded by NP_010522.1.
- ATP(4-) + FMN(3-) + H+ → FAD(3-) + diphosphate(3-) in the cytosol. ATP:FMN adenylyltransferase (2.7.7.2), encoded by NP_010239.1.
- FMN(3-) + water → hydrogenphosphate + riboflavin(1-) in the extracellular. riboflavin-5-phosphate phosphohydrolase (3.1.3.2) (EC 3.1.3.102), no gene assigned.